output_pathwaytools_UTI89 (PaulineGHG/aucomana): superpathway of nicotine biosynthesis
Organism: an organism or community that the file does not name
3 reactions and 3 genes.

- L-aspartate + dioxygen → H+ + 2-iminosuccinate + hydrogen peroxide in the cytosol. L-aspartate oxidase, encoded by (UTI89_C0747) or (UTI89_C2896).
- 2-iminosuccinate + glycerone phosphate → quinolinate + 2 H2O + phosphate in the cytosol. quinolinate synthetase A, encoded by UTI89_C0747.
- 5-phospho-α-D-ribose 1-diphosphate + quinolinate + 2 H+ → CO2 + β-nicotinate D-ribonucleotide + diphosphate in the cytosol. nicotinate-nucleotide pyrophosphorylase (carboxylating), encoded by UTI89_C0117.